A KEGG organism pathway
Organism: Rhodococcus erythropolis PR4 (Prokaryotes > Bacteria > Actinomycetota > Rhodococcus) (part 10 of 10)
Projected from a reference pathway through KEGG orthologs, so not all of it need apply to this organism.

[Further reactions]
* O-Acetyl-L-homoserine <=> L-Homoserine. Acetyl-CoA + L-Homoserine <=> CoA + O-Acetyl-L-homoserine (R01776, EC 2.3.1.31). Catalysed by homoserine O-acetyltransferase/O-succinyltransferase: metX.
* Quinate <=> 3-Dehydroquinate. Quinate + NAD+ <=> 3-Dehydroquinate + NADH + H+ (R01872, EC 1.1.1.24). Catalysed by quinate/shikimate dehydrogenase (NAD+): RER_38080, RER_46930.
* O-Acetyl-L-homoserine <=> L-Homocysteine. O-Acetyl-L-homoserine + Thiosulfate + Thioredoxin + H+ <=> L-Homocysteine + Sulfite + Thioredoxin disulfide + Acetate (R02026). Catalysed by cystathionine gamma-synthase: metB; O-acetylhomoserine (thiol)-lyase: metY.
* Imidazole-4-acetaldehyde <=> Imidazole-4-acetate. Imidazole-4-acetaldehyde + NAD+ + H2O <=> Imidazole-4-acetate + NADH + H+ (R04065, EC 1.2.1.3). Catalysed by aldehyde dehydrogenase (NAD+): RER_05180, RER_07880, RER_08320, RER_08350, RER_11020, RER_33820, RER_49300, RER_57290, RER_pREL1-02580.
* N-Methylhistamine <=> Methylimidazole acetaldehyde. N-Methylhistamine + H2O + Oxygen <=> Methylimidazole acetaldehyde + Ammonia + Hydrogen peroxide (R04674, EC 1.4.3.4). Catalysed by monoamine oxidase: lao.
* Mannitol <=> D-Mannitol 1-phosphate. D-Mannitol 1-phosphate + H2O <=> Mannitol + Orthophosphate (R02167, EC 3.1.3.22). Catalysed by mannitol-1-/sugar-/sorbitol-6-phosphatase: RER_54450.
* Nicotinamide-beta-riboside <=> Nicotinamide. Nicotinamide-beta-riboside + Orthophosphate <=> Nicotinamide + alpha-D-Ribose 1-phosphate (R02294, EC 2.4.2.1). Catalysed by purine-nucleoside phosphorylase: punA.
* Nicotinamide-beta-riboside <=> Nicotinamide D-ribonucleotide. Nicotinamide D-ribonucleotide + H2O <=> Nicotinamide-beta-riboside + Orthophosphate (R02323, EC 3.1.3.5). Catalysed by 5'-nucleotidase: RER_03120, RER_14290; 5'-nucleotidase: nagD.
* Nicotinamide D-ribonucleotide <=> NAD+. NAD+ + H2O <=> AMP + Nicotinamide D-ribonucleotide (R00103, EC 3.6.1.22, 3.6.1.9). Catalysed by NAD+ diphosphatase: nudC; nucleoside triphosphate diphosphatase: RER_43000.
* Nicotinamide D-ribonucleotide <=> NAD+. ATP + Nicotinamide D-ribonucleotide <=> Diphosphate + NAD+ (R00137, EC 2.7.7.18). Catalysed by nicotinate-nucleotide adenylyltransferase: nadD.
* Nicotinamide D-ribonucleotide <=> Nicotinate D-ribonucleotide. Nicotinamide D-ribonucleotide + H2O <=> Nicotinate D-ribonucleotide + Ammonia (R02322, EC 3.5.1.42). Catalysed by nicotinamide-nucleotide amidase: RER_27400, RER_57470.
* 2-Dehydro-3-deoxy-L-rhamnonate <=> 2,4-Diketo-3-deoxy-L-fuconate. 2-Dehydro-3-deoxy-L-rhamnonate + NAD+ <=> 2,4-Diketo-3-deoxy-L-fuconate + NADH + H+ (R11339, EC 1.1.1.401). Catalysed by 2-dehydro-3-deoxy-L-rhamnonate dehydrogenase (NAD+): RER_46900.
* Deoxycytidine <=> Deoxyuridine. Deoxycytidine + H2O <=> Deoxyuridine + Ammonia (R02485, EC 3.5.4.5). Catalysed by cytidine deaminase: cdd.
* Deoxyuridine <=> dUMP. dUMP + H2O <=> Deoxyuridine + Orthophosphate (R02102, EC 3.1.3.5). Catalysed by 5'-nucleotidase: RER_03120, RER_14290; 5'-nucleotidase: nagD.
* Deoxyuridine <=> Uracil. Deoxyuridine + Orthophosphate <=> Uracil + 2-Deoxy-D-ribose 1-phosphate (R02484, EC 2.4.2.4, 2.4.2.1). Catalysed by thymidine phosphorylase: pdp; purine-nucleoside phosphorylase: punA.
* beta-D-Fructose 6-phosphate <=> alpha-D-Glucose 6-phosphate. alpha-D-Glucose 6-phosphate <=> beta-D-Fructose 6-phosphate (R02740, EC 5.3.1.9). Catalysed by glucose-6-phosphate isomerase: pgi.
* 2-Deoxy-D-ribose 5-phosphate <=> D-Glyceraldehyde 3-phosphate. 2-Deoxy-D-ribose 5-phosphate <=> D-Glyceraldehyde 3-phosphate + Acetaldehyde (R01066, EC 4.1.2.4). Catalysed by deoxyribose-phosphate aldolase: deoC (RER_15930).
* 2-Deoxy-D-ribose 5-phosphate <=> Deoxyribose. 2-Deoxy-D-ribose 5-phosphate + ADP <=> Deoxyribose + ATP (R02750, EC 2.7.1.15). Catalysed by ribokinase: rbsK.
* 3-Oxoacyl-[acyl-carrier protein] <=> (3R)-3-Hydroxyacyl-[acyl-carrier protein]. (3R)-3-Hydroxyacyl-[acyl-carrier protein] + NADP+ <=> 3-Oxoacyl-[acyl-carrier protein] + NADPH + H+ (R02767, EC 1.1.1.100). Catalysed by 3-oxoacyl-[acyl-carrier protein] reductase: RER_11200, RER_37170, RER_47660, RER_48420, RER_49000, RER_49160, RER_49180, RER_49520, RER_50700, fabG, RER_52400, RER_54510.
* UDP-N-acetylmuramoyl-L-alanine <=> UDP-N-acetylmuramoyl-L-alanyl-D-glutamate. ATP + UDP-N-acetylmuramoyl-L-alanine + D-Glutamate <=> ADP + Orthophosphate + UDP-N-acetylmuramoyl-L-alanyl-D-glutamate (R02783, EC 6.3.2.9). Catalysed by UDP-N-acetylmuramoylalanine--D-glutamate ligase: murD (RER_35540).
* UDP-N-acetylmuramoyl-L-alanyl-gamma-D-glutamyl-L-lysine <=> UDPMurNAc(oyl-L-Ala-D-gamma-Glu-L-Lys-D-Ala-D-Ala). ATP + UDP-N-acetylmuramoyl-L-alanyl-gamma-D-glutamyl-L-lysine + D-Alanyl-D-alanine <=> ADP + Orthophosphate + UDPMurNAc(oyl-L-Ala-D-gamma-Glu-L-Lys-D-Ala-D-Ala) (R04573, EC 6.3.2.10). Catalysed by UDP-N-acetylmuramoyl-tripeptide--D-alanyl-D-alanine ligase: murF.
* UDPMurNAc(oyl-L-Ala-D-gamma-Glu-L-Lys-D-Ala-D-Ala) <=> MurAc(oyl-L-Ala-D-gamma-Glu-L-Lys-D-Ala-D-Ala)-diphospho-undecaprenol. UDPMurNAc(oyl-L-Ala-D-gamma-Glu-L-Lys-D-Ala-D-Ala) + di-trans,poly-cis-Undecaprenyl phosphate <=> UMP + MurAc(oyl-L-Ala-D-gamma-Glu-L-Lys-D-Ala-D-Ala)-diphospho-undecaprenol (R05629, EC 2.7.8.13). Catalysed by phospho-N-acetylmuramoyl-pentapeptide-transferase: mraY.
* MurAc(oyl-L-Ala-D-gamma-Glu-L-Lys-D-Ala-D-Ala)-diphospho-undecaprenol <=> Undecaprenyl-diphospho-N-acetylmuramoyl-(N-acetylglucosamine)-L-alanyl-gamma-D-glutamyl-L-lysyl-D-alanyl-D-alanine. MurAc(oyl-L-Ala-D-gamma-Glu-L-Lys-D-Ala-D-Ala)-diphospho-undecaprenol + UDP-N-acetyl-alpha-D-glucosamine <=> Undecaprenyl-diphospho-N-acetylmuramoyl-(N-acetylglucosamine)-L-alanyl-gamma-D-glutamyl-L-lysyl-D-alanyl-D-alanine + UDP (R05662, EC 2.4.1.227). Catalysed by UDP-N-acetylglucosamine--N-acetylmuramyl-(pentapeptide) pyrophosphoryl-undecaprenol N-acetylglucosamine transferase: murG.
* Undecaprenyl-diphospho-N-acetylmuramoyl-(N-acetylglucosamine)-L-alanyl-gamma-D-glutamyl-L-lysyl-D-alanyl-D-alanine <=> Undecaprenyl-diphospho-N-acetylmuramoyl-(N-acetylglucosamine)-L-alanyl-D-isoglutaminyl-L-lysyl-D-alanyl-D-alanine. ATP + Undecaprenyl-diphospho-N-acetylmuramoyl-(N-acetylglucosamine)-L-alanyl-gamma-D-glutamyl-L-lysyl-D-alanyl-D-alanine + Ammonia <=> ADP + Orthophosphate + Undecaprenyl-diphospho-N-acetylmuramoyl-(N-acetylglucosamine)-L-alanyl-D-isoglutaminyl-L-lysyl-D-alanyl-D-alanine (R05030, EC 6.3.5.13). Catalysed by lipid II isoglutaminyl synthase (glutamine-hydrolysing): RER_04060; lipid II isoglutaminyl synthase (glutamine-hydrolysing): RER_04070.
* XTP <=> Xanthosine 5'-phosphate. XTP + H2O <=> Xanthosine 5'-phosphate + Diphosphate (R02720, EC 3.6.1.66). Catalysed by XTP/dITP diphosphohydrolase: RER_38780.
* 5-Hydroxyindoleacetaldehyde <=> Serotonin. Serotonin + H2O + Oxygen <=> 5-Hydroxyindoleacetaldehyde + Ammonia + Hydrogen peroxide (R02908, EC 1.4.3.4). Catalysed by monoamine oxidase: lao.
* Pantetheine <=> Pantetheine 4'-phosphate. ATP + Pantetheine <=> ADP + Pantetheine 4'-phosphate (R02971, EC 2.7.1.33). Catalysed by type I pantothenate kinase: coaA; type III pantothenate kinase: RER_06350.
* 3-Mercaptolactate <=> Mercaptopyruvate. 3-Mercaptolactate + NAD+ <=> Mercaptopyruvate + NADH + H+ (R03104, EC 1.1.1.27). Catalysed by L-lactate dehydrogenase: ldh.
* UDP-N-acetylmuramoyl-L-alanine <=> UDP-N-acetylmuramate. ATP + UDP-N-acetylmuramate + L-Alanine <=> ADP + Orthophosphate + UDP-N-acetylmuramoyl-L-alanine (R03193, EC 6.3.2.8). Catalysed by UDP-N-acetylmuramate--alanine ligase: murC (RER_35510).
* O-Acetyl-L-homoserine <=> L-Cystathionine. O-Acetyl-L-homoserine + L-Cysteine <=> L-Cystathionine + Acetate (R03217, EC 2.5.1.48). Catalysed by cystathionine gamma-synthase: metB.
* 4-Trimethylammoniobutanal <=> 4-Trimethylammoniobutanoate. 4-Trimethylammoniobutanal + NAD+ + H2O <=> 4-Trimethylammoniobutanoate + NADH + H+ (R03283, EC 1.2.1.3). Catalysed by aldehyde dehydrogenase (NAD+): RER_05180, RER_07880, RER_08320, RER_08350, RER_11020, RER_33820, RER_49300, RER_57290, RER_pREL1-02580.
* 3-Hydroxyphenylacetate <=> 3,4-Dihydroxyphenylacetate. 3-Hydroxyphenylacetate + Oxygen + NADH + H+ <=> 3,4-Dihydroxyphenylacetate + NAD+ + H2O (R03299, EC 1.14.14.9). Catalysed by 4-hydroxyphenylacetate 3-monooxygenase: RER_54270.
* 2-Carboxy-2,5-dihydro-5-oxofuran-2-acetate <=> 3-Carboxy-cis,cis-muconate (R03307, EC 5.5.1.2). Catalysed by 3-carboxy-cis,cis-muconate cycloisomerase: pcaB (RER_52880).
* 3-Carboxy-cis,cis-muconate <=> 3,4-Dihydroxybenzoate. 3,4-Dihydroxybenzoate + Oxygen <=> 3-Carboxy-cis,cis-muconate (R01631, EC 1.13.11.3). Catalysed by protocatechuate 3,4-dioxygenase, alpha subunit: pcaG (RER_52870); protocatechuate 3,4-dioxygenase, beta subunit: pcaH (RER_52860).
* 2-Carboxy-2,5-dihydro-5-oxofuran-2-acetate <=> 2-Oxo-2,3-dihydrofuran-5-acetate. 2-Carboxy-2,5-dihydro-5-oxofuran-2-acetate <=> 2-Oxo-2,3-dihydrofuran-5-acetate + CO2 (R03470, EC 4.1.1.44). Catalysed by 4-carboxymuconolactone decarboxylase: RER_08380, RER_33850, RER_42480; 3-oxoadipate enol-lactonase / 4-carboxymuconolactone decarboxylase: pcaL.
* Carbamate <=> Carbamoyl phosphate. ATP + Carbamate <=> ADP + Carbamoyl phosphate (R01395, EC 6.3.5.5). Catalysed by carbamoyl-phosphate synthase large subunit: carB; carbamoyl-phosphate synthase small subunit: carA.
* D-Allose 6-phosphate <=> D-Allulose 6-phosphate (R09030, EC 5.3.1.6). Catalysed by ribose 5-phosphate isomerase B: rpiB.
* L-Selenocysteine <=> L-Alanine + Hydrogen selenide. L-Selenocysteine + Reduced acceptor <=> Hydrogen selenide + L-Alanine + Acceptor (R03599, EC 4.4.1.16). Catalysed by cysteine desulfurase / selenocysteine lyase: sufS (RER_30580), RER_43220.
* Aminoacetone <=> Methylglyoxal. Aminoacetone + H2O + Oxygen <=> Methylglyoxal + Ammonia + Hydrogen peroxide (R02529, EC 1.4.3.4). Catalysed by monoamine oxidase: lao.
* Phylloquinone <=> Phylloquinol. Phylloquinone + NADH + H+ <=> Phylloquinol + NAD+ (R03816, EC 1.6.5.2). Catalysed by NAD(P)H dehydrogenase (quinone): RER_19670; NAD(P)H dehydrogenase (quinone): RER_15420, RER_44510, RER_56960, RER_58710.
* Glutaminyl-tRNA <=> L-Glutamyl-tRNA(Gln). Glutaminyl-tRNA + L-Glutamate + Orthophosphate + ADP <=> L-Glutamyl-tRNA(Gln) + L-Glutamine + ATP + H2O (R03905, EC 6.3.5.7). Catalysed by aspartyl-tRNA(Asn)/glutamyl-tRNA(Gln) amidotransferase subunit A: RER_42510, gatA (RER_23840); aspartyl-tRNA(Asn)/glutamyl-tRNA(Gln) amidotransferase subunit B: gatB (RER_23900); aspartyl-tRNA(Asn)/glutamyl-tRNA(Gln) amidotransferase subunit C: gatC (RER_23830).
* 2-Hydroxyglutarate <=> 2-Hydroxyglutaryl-CoA. Acetyl-CoA + 2-Hydroxyglutarate <=> Acetate + 2-Hydroxyglutaryl-CoA (R04000, EC 2.8.3.12). Catalysed by glutaconate CoA-transferase, subunit A: catI (RER_20840); glutaconate CoA-transferase, subunit B: catJ (RER_20830).
* 3-Hydroxyisovaleryl-CoA <=> 3-Methylcrotonyl-CoA. 3-Hydroxyisovaleryl-CoA <=> 3-Methylcrotonyl-CoA + H2O (R04137, EC 4.2.1.17). Catalysed by enoyl-CoA hydratase: RER_23640, echA; 3-hydroxyacyl-CoA dehydrogenase / enoyl-CoA hydratase / 3-hydroxybutyryl-CoA epimerase: fadB.
* (2S,3S)-3-Hydroxy-2-methylbutanoyl-CoA <=> 2-Methylacetoacetyl-CoA. (2S,3S)-3-Hydroxy-2-methylbutanoyl-CoA + NAD+ <=> 2-Methylacetoacetyl-CoA + NADH + H+ (R04203, EC 1.1.1.35). Catalysed by 3-hydroxyacyl-CoA dehydrogenase: hbd; 3-hydroxyacyl-CoA dehydrogenase / enoyl-CoA hydratase / 3-hydroxybutyryl-CoA epimerase: fadB.
* (2S,3S)-3-Hydroxy-2-methylbutanoyl-CoA <=> 2-Methylbut-2-enoyl-CoA. (2S,3S)-3-Hydroxy-2-methylbutanoyl-CoA <=> 2-Methylbut-2-enoyl-CoA + H2O (R04204, EC 4.2.1.17). Catalysed by enoyl-CoA hydratase: RER_23640, echA; 3-hydroxyacyl-CoA dehydrogenase / enoyl-CoA hydratase / 3-hydroxybutyryl-CoA epimerase: fadB.
* 2-Methylbut-2-enoyl-CoA <=> (S)-2-Methylbutanoyl-CoA. (S)-2-Methylbutanoyl-CoA + Acceptor <=> 2-Methylbut-2-enoyl-CoA + Reduced acceptor (R03172, EC 1.3.8.5, 1.3.8.7). Catalysed by acyl-CoA dehydrogenase: fadE, RER_04180, RER_23000, RER_26180, RER_43050, RER_49260, RER_52420, RER_54890; short-chain 2-methylacyl-CoA dehydrogenase: fadE.
* 4-Hydroxyphenylethanol <=> 4-Hydroxyphenylacetaldehyde. 4-Hydroxyphenylethanol + NAD+ <=> 4-Hydroxyphenylacetaldehyde + NADH + H+ (R04304, EC 1.1.1.90). Catalysed by aryl-alcohol dehydrogenase: adhA, adhB.
* O-1-Alk-1-enyl-2-acyl-sn-glycero-3-phosphoethanolamine <=> 1-Alkenyl-2-acylglycerol. O-1-Alk-1-enyl-2-acyl-sn-glycero-3-phosphoethanolamine + H2O <=> 1-Alkenyl-2-acylglycerol + Ethanolamine phosphate (R07381, EC 3.1.4.3). Catalysed by phospholipase C: plc.
* 3-(3-Hydroxyphenyl)propanoic acid <=> 3-(2,3-Dihydroxyphenyl)propanoate. 3-(3-Hydroxyphenyl)propanoic acid + Oxygen + NADH + H+ <=> 3-(2,3-Dihydroxyphenyl)propanoate + H2O + NAD+ (R06786, EC 1.14.13.127). Catalysed by 3-(3-hydroxy-phenyl)propionate hydroxylase: RER_39300.
* Phenylpropanoate <=> cis-3-(Carboxy-ethyl)-3,5-cyclo-hexadiene-1,2-diol. Phenylpropanoate + Oxygen + NADH + H+ <=> cis-3-(Carboxy-ethyl)-3,5-cyclo-hexadiene-1,2-diol + NAD+ (R06782, EC 1.14.12.19). Catalysed by 3-phenylpropionate/trans-cinnamate dioxygenase ferredoxin reductase component: rubB, RER_38220, RER_pREL1-02610, RER_pREL1-02840.
* 5-Hydroxyindoleacetaldehyde <=> 5-Hydroxyindoleacetate. 5-Hydroxyindoleacetaldehyde + NAD+ + H2O <=> 5-Hydroxyindoleacetate + H+ + NADH (R04903, EC 1.2.1.3). Catalysed by aldehyde dehydrogenase (NAD+): RER_05180, RER_07880, RER_08320, RER_08350, RER_11020, RER_33820, RER_49300, RER_57290, RER_pREL1-02580.
* 5-Hydroxykynurenamine <=> 4,6-Dihydroxyquinoline. 5-Hydroxykynurenamine + H2O + Oxygen <=> 4,6-Dihydroxyquinoline + Ammonia + Hydrogen peroxide + H2O (R04908, EC 1.4.3.4). Catalysed by monoamine oxidase: lao.
* Se-Methyl-L-selenocysteine <=> Methaneselenol. Se-Methyl-L-selenocysteine + H2O <=> Pyruvate + Ammonia + Methaneselenol (R09366, EC 4.4.1.1). Catalysed by cystathionine gamma-lyase: RER_24150.
* L-Selenocysteine <=> L-Selenocystathionine. O-Phosphorylhomoserine + L-Selenocysteine <=> L-Selenocystathionine + Orthophosphate (R04944, EC 2.5.1.48). Catalysed by cystathionine gamma-synthase: metB.
* Selenohomocysteine <=> L-Selenomethionine. Selenohomocysteine + 5-Methyltetrahydropteroyltri-L-glutamate <=> L-Selenomethionine + Tetrahydropteroyltri-L-glutamate (R09365, EC 2.1.1.13, 2.1.1.14). Catalysed by 5-methyltetrahydrofolate--homocysteine methyltransferase: metH; 5-methyltetrahydropteroyltriglutamate--homocysteine methyltransferase: RER_15760, metE.
* L-Selenomethionine <=> Methaneselenol. L-Selenomethionine + H2O <=> Methaneselenol + Ammonia + 2-Oxobutanoate (R04770, EC 4.4.1.1). Catalysed by cystathionine gamma-lyase: RER_24150.
* L-Selenomethionine <=> Selenomethionyl-tRNA(Met). ATP + L-Selenomethionine + tRNA(Met) <=> AMP + Diphosphate + Selenomethionyl-tRNA(Met) (R04773, EC 6.1.1.10). Catalysed by methionyl-tRNA synthetase: metG (RER_43670).
* L-Selenocysteine <=> L-Selenocystathionine. O-Succinyl-L-homoserine + L-Selenocysteine <=> L-Selenocystathionine + Succinate (R04946, EC 2.5.1.48). Catalysed by cystathionine gamma-synthase: metB.
* trans-3-Chloroacrylic acid <=> trans-3-Chloroallyl aldehyde. trans-3-Chloroallyl aldehyde + H2O <=> trans-3-Chloroacrylic acid + 2 H+ (R05237, EC 1.2.1.3). Catalysed by aldehyde dehydrogenase (NAD+): RER_05180, RER_07880, RER_08320, RER_08350, RER_11020, RER_33820, RER_49300, RER_57290, RER_pREL1-02580.
* trans-3-Chloroallyl aldehyde <=> trans-3-Chloro-2-propene-1-ol. trans-3-Chloro-2-propene-1-ol + NAD+ <=> trans-3-Chloroallyl aldehyde + NADH + H+ (R05233, EC 1.1.1.1). Catalysed by S-(hydroxymethyl)glutathione dehydrogenase / alcohol dehydrogenase: RER_36780; alcohol dehydrogenase, propanol-preferring: adh, RER_34240, RER_56820.
* cis-3-Chloroacrylic acid <=> cis-3-Chloroallyl aldehyde. cis-3-Chloroallyl aldehyde + H2O <=> cis-3-Chloroacrylic acid + 2 H+ (R05238, EC 1.2.1.3). Catalysed by aldehyde dehydrogenase (NAD+): RER_05180, RER_07880, RER_08320, RER_08350, RER_11020, RER_33820, RER_49300, RER_57290, RER_pREL1-02580.
* cis-3-Chloroallyl aldehyde <=> cis-3-Chloro-2-propene-1-ol. cis-3-Chloro-2-propene-1-ol + NAD+ <=> cis-3-Chloroallyl aldehyde + NADH + H+ (R05234, EC 1.1.1.1). Catalysed by S-(hydroxymethyl)glutathione dehydrogenase / alcohol dehydrogenase: RER_36780; alcohol dehydrogenase, propanol-preferring: adh, RER_34240, RER_56820.
* Chloroacetic acid <=> Chloroacetaldehyde. Chloroacetaldehyde + NAD+ + H2O <=> Chloroacetic acid + NADH + H+ (R05286, EC 1.2.1.3). Catalysed by aldehyde dehydrogenase (NAD+): RER_05180, RER_07880, RER_08320, RER_08350, RER_11020, RER_33820, RER_49300, RER_57290, RER_pREL1-02580.
* Chloroacetic acid <=> Glycolate. Chloroacetic acid + H2O <=> Glycolate + Hydrochloric acid (R05287, EC 3.8.1.2, 3.8.1.3). Catalysed by 2-haloacid dehalogenase: RER_59680; haloacetate dehalogenase: RER_57030.
* Adipyl-CoA <=> 5-Carboxy-2-pentenoyl-CoA. Adipyl-CoA + FAD <=> 5-Carboxy-2-pentenoyl-CoA + FADH2 (R06943, EC 1.3.99.-). Catalysed by acyl-CoA dehydrogenase: fadE (RER_48920), fadE (RER_52110).
* 2-Chloromaleylacetate <=> 2-Maleylacetate. 2-Chloromaleylacetate + NADH <=> 2-Maleylacetate + NAD+ + Cl- (R05355, EC 1.3.1.32). Catalysed by maleylacetate reductase: macA.
* cis-2-Chloro-4-carboxymethylenebut-2-en-1,4-olide <=> 2-Chloromaleylacetate. cis-2-Chloro-4-carboxymethylenebut-2-en-1,4-olide + H2O <=> 2-Chloromaleylacetate (R05511, EC 3.1.1.45). Catalysed by carboxymethylenebutenolidase: RER_52940, RER_54620.
* Cobalt-precorrin 3 <=> Cobalt-precorrin 4. Cobalt-precorrin 3 + S-Adenosyl-L-methionine <=> Cobalt-precorrin 4 + S-Adenosyl-L-homocysteine (R05809, EC 2.1.1.131). Catalysed by precorrin-2 C20-methyltransferase / precorrin-3B C17-methyltransferase: cobIJ.
* L-Allothreonine <=> Glycine. L-Allothreonine <=> Glycine + Acetaldehyde (R06171, EC 4.1.2.48). Catalysed by threonine aldolase: RER_56170.
* (R)-Lipoate <=> Lipoyl-AMP. ATP + (R)-Lipoate <=> Diphosphate + Lipoyl-AMP (R07770, EC 6.3.1.20). Catalysed by lipoate---protein ligase: RER_26830.
* 4-Fluorocatechol <=> 3-Fluoro-cis,cis-muconate. 4-Fluorocatechol + Oxygen <=> 3-Fluoro-cis,cis-muconate (R08115, EC 1.13.11.1). Catalysed by catechol 1,2-dioxygenase: catA.
* 3-Fluoro-cis,cis-muconate <=> 4-Fluoromuconolactone (R08116, EC 5.5.1.1). Catalysed by muconate cycloisomerase: catB.
* 4-Fluoromuconolactone <=> 2-Maleylacetate. 4-Fluoromuconolactone + H2O <=> 2-Maleylacetate + Hydrofluoric acid (R08121, EC 3.1.1.45). Catalysed by carboxymethylenebutenolidase: RER_52940, RER_54620.
* 1D-chiro-Inositol <=> 1-Keto-D-chiro-inositol. 1D-chiro-Inositol + NAD+ <=> 1-Keto-D-chiro-inositol + NADH + H+ (R09951, EC 1.1.1.369). Catalysed by myo-inositol 2-dehydrogenase / D-chiro-inositol 1-dehydrogenase: RER_09460, idh, RER_20320, RER_20390.
* Linamarin <=> Acetone cyanohydrin. Linamarin + H2O <=> Acetone cyanohydrin + beta-D-Glucose (R10040, EC 3.2.1.21). Catalysed by beta-glucosidase: bglB; beta-glucosidase: bgl, RER_34550.
* Biotin sulfoxide <=> Biotin. Biotin sulfoxide + NADPH + H+ <=> Biotin + NADP+ + H2O (R10127, EC 1.-.-.-). Catalysed by biotin/methionine sulfoxide reductase: bisC (RER_28500).
* (S)-2-Aminobutanoate <=> 2-Oxobutanoate. (S)-2-Aminobutanoate + 2-Oxoglutarate <=> 2-Oxobutanoate + L-Glutamate (R10991, EC 2.6.1.42). Catalysed by branched-chain amino acid aminotransferase: ilvE.
* (S)-2-Aminobutanoate <=> gamma-L-Glutamyl-L-2-aminobutyrate. ATP + L-Glutamate + (S)-2-Aminobutanoate <=> ADP + Orthophosphate + gamma-L-Glutamyl-L-2-aminobutyrate (R10993, EC 6.3.2.2). Catalysed by glutamate---cysteine ligase: gshA.
* (R)-Lipoate <=> Enzyme N6-(lipoyl)lysine. ATP + (R)-Lipoate + [Lipoyl-carrier protein]-L-lysine <=> Protein N6-(lipoyl)lysine + AMP + Diphosphate (R11143, EC 6.3.1.20). Catalysed by lipoate---protein ligase: RER_26830.
* (R)-Lipoate <=> Lipoylprotein. ATP + (R)-Lipoate + Glycine cleavage system H <=> Lipoylprotein + AMP + Diphosphate (R12433, EC 6.3.1.20). Catalysed by lipoate---protein ligase: RER_26830.
* Dihydrolipoate <=> Dihydrolipoyl-AMP. ATP + Dihydrolipoate <=> Dihydrolipoyl-AMP + Diphosphate (R12434). Catalysed by lipoate---protein ligase: RER_26830.
* Bilirubin <=> Biliverdin. Bilirubin + Oxidised coenzyme F420-(gamma-Glu)n <=> Biliverdin + Reduced coenzyme F420-(gamma-Glu)n (R12481, EC 1.3.98.-). Catalysed by F420H(2)-dependent biliverdin reductase: RER_31620.
* Daidzin <=> Daidzein. Daidzin + H2O <=> Daidzein + beta-D-Glucose (R13051, EC 3.2.1.21). Catalysed by beta-glucosidase: bglB; beta-glucosidase: bgl, RER_34550.
* 2-Aminoethylphosphonate <=> Phosphonoacetaldehyde. 2-Aminoethylphosphonate + Oxygen + H2O <=> Phosphonoacetaldehyde + Ammonia + Hydrogen peroxide (R13389, EC 1.5.3.27). Catalysed by 2-(methylaminoethyl)phosphonate oxidase: RER_25640.
* D-Cysteate <=> Pyruvate. D-Cysteate + H2O <=> Pyruvate + HSO3- + Ammonia (R13759). Catalysed by L-cysteate sulfo-lyase: RER_54610.

[Other genes on the map]
* RER_09280: hypothetical protein [K01822; EC 5.3.3.1]
* ksi (RER_13740): probable delta(5)-3-ketosteroid isomerase [K01822; EC 5.3.3.1]
* RER_16550: putative isomerase [K01822; EC 5.3.3.1]
* RER_59940: putative delta(5)-3-ketosteroid isomerase [K01822; EC 5.3.3.1]
* atpB (RER_39110): ATP synthase subunit a [K02108]
* atpF (RER_39090): ATP synthase subunit b [K02109]
* atpE (RER_39100): ATP synthase subunit c [K02110]
* atpA (RER_39070): ATP synthase alpha chain [K02111; EC 7.1.2.2, 7.2.2.1]
* atpD (RER_39050): ATP synthase beta chain [K02112; EC 7.1.2.2, 7.2.2.1]
* atpH (RER_39080): ATP synthase delta chain [K02113]
* atpC (RER_39040): ATP synthase epsilon chain [K02114]
* atpG (RER_39060): ATP synthase gamma chain [K02115]
* ctaD (RER_12280): cytochrome c oxidase subunit I [K02274; EC 7.1.1.9]
* ctaD (RER_23570): cytochrome c oxidase subunit I [K02274; EC 7.1.1.9]
* ctaD (RER_45550): cytochrome c oxidase subunit I [K02274; EC 7.1.1.9]
* ctaD (RER_pREL1-01220): cytochrome c oxidase subunit I [K02274; EC 7.1.1.9]
* ctaD (RER_pREL1-02240): cytochrome c oxidase subunit I [K02274; EC 7.1.1.9]
* ctaC (RER_36020): cytochrome c oxidase subunit II [K02275; EC 7.1.1.9]
* ctaE (RER_35950): cytochrome c oxidase subunit III [K02276; EC 7.1.1.9]
* nagB (RER_09520): glucosamine-6-phosphate deaminase [K02564; EC 3.5.99.6]
* nagB (RER_12190): glucosamine-6-phosphate deaminase [K02564; EC 3.5.99.6]
* nagB (RER_39570): glucosamine-6-phosphate deaminase [K02564; EC 3.5.99.6]
* RER_53660: putative blue copper protein [K02638]
* RER_53720: putative blue copper protein [K02638]
* ftsI (RER_35580): peptidoglycan synthase FtsI [K03587; EC 3.4.16.4]
* RER_25000: putative glycosyltransferase [K03814; EC 2.4.99.28]
* RER_23320: putative oxidoreductase [K03885; EC 1.6.5.9]
* ndh (RER_31110): probable NADH dehydrogenase [K03885; EC 1.6.5.9]
* RER_44420: putative NADH dehydrogenase [K03885; EC 1.6.5.9]
* RER_55860: putative NADH dehydrogenase [K03885; EC 1.6.5.9]
* qcrC (RER_35960): menaquinol-cytochrome c reductase cytochrome c subunit [K03889; EC 7.1.1.8]
* qcrA (RER_35970): menaquinol-cytochrome c reductase iron-sulfur protein [K03890; EC 7.1.1.8]
* qcrB (RER_35980): menaquinol-cytochrome c reductase cytochrome b subunit [K03891; EC 7.1.1.8]
* pbpA (RER_00300): penicillin-binding protein PbpA [K05364]
* dac (RER_20120): putative D-alanyl-D-alanine carboxypeptidase [K07258; EC 3.4.16.4]
* dac (RER_06180): putative D-alanyl-D-alanine carboxypeptidase [K07259; EC 3.4.16.4, 3.4.21.-]
* dac (RER_26680): putative D-alanyl-D-alanine carboxypeptidase [K07259; EC 3.4.16.4, 3.4.21.-]
* RER_19480: putative M15 family peptidase [K07260; EC 3.4.17.14]
* RER_09790: putative L-ornithine N5-oxygenase [K10531; EC 1.14.13.195, 1.14.13.196]
* aftA (RER_02330): arabinosyltransferase AftA [K13686; EC 2.4.2.46]
* aftB (RER_02150): arabinosyltransferase AftB [K13687; EC 2.4.2.-]
* RER_21790: acyl-CoA desaturase [K22769; EC 1.14.19.-]
* desA3 (RER_21800): acyl-CoA desaturase DesA3 [K22769; EC 1.14.19.-]
* RER_38510: acyl-CoA desaturase [K22769; EC 1.14.19.-]
* RER_50820: acyl-CoA desaturase [K22769; EC 1.14.19.-]
* RER_21780: NADPH oxidoreductase [K22770]
* RER_38520: putative NADPH oxidoreductase [K22770]
* ctaF (RER_36010): putative cytochrome c oxidase subunit IV [K27109; EC 7.1.1.9]
* RER_21460: putative LytR family regulatory protein [K27775]

Name of this pathway: Metabolic pathways - Rhodococcus erythropolis PR4
KEGG pathway rer01100

[Modules complete in this genome]
* Valine/isoleucine biosynthesis, pyruvate => valine / 2-oxobutanoate => isoleucine (M00019)
* Serine biosynthesis, glycerate-3P => serine (M00020)
* Cysteine biosynthesis, serine => cysteine (M00021)
* Shikimate pathway, phosphoenolpyruvate + erythrose-4P => chorismate (M00022)
* GABA (gamma-Aminobutyrate) shunt (M00027)
* Tetrahydrofolate biosynthesis, GTP => THF (M00126)
* Histidine biosynthesis, PRPP => histidine (M00026)
* Ornithine biosynthesis, glutamate => ornithine (M00028)
* Methionine degradation (M00035)
* De novo purine biosynthesis, PRPP + glutamine => IMP (M00048)
* Adenine ribonucleotide biosynthesis, IMP => ADP,ATP (M00049)
* Guanine ribonucleotide biosynthesis, IMP => GDP,GTP (M00050)
* Pyrimidine ribonucleotide biosynthesis, UMP => UDP/UTP,CDP/CTP (M00052)
* Ectoine biosynthesis, aspartate => ectoine (M00033)
* Deoxyribonucleotide biosynthesis, ADP/GDP/CDP/UDP => dATP/dGTP/dCTP/dUTP (M00053)
* beta-Oxidation, acyl-CoA synthesis (M00086)
* Cysteine biosynthesis, homocysteine + serine => cysteine (M00338)
* Histidine degradation, histidine => N-formiminoglutamate => glutamate (M00045)
* NADH:quinone oxidoreductase, prokaryotes (M00144)
* Succinate dehydrogenase, prokaryotes (M00149)
* Citrate cycle, first carbon oxidation, oxaloacetate => 2-oxoglutarate (M00010)
* Citrate cycle, second carbon oxidation, 2-oxoglutarate => oxaloacetate (M00011)
* Glyoxylate cycle (M00012)
* Glycolysis, core module involving three-carbon compounds (M00002)
* Gluconeogenesis, oxaloacetate => fructose-6P (M00003)
* Pentose phosphate pathway (Pentose phosphate cycle) (M00004)
* PRPP biosynthesis, ribose-5P => PRPP (M00005)
* Pentose phosphate pathway, oxidative phase, glucose-6P => ribulose-5P (M00006)
* Glycolysis (Embden-Meyerhof pathway), glucose => pyruvate (M00001)
* NAD biosynthesis, aspartate => quinolinate => NAD (M00115)
* Pentose phosphate pathway, non-oxidative phase, fructose-6P => ribose-5P (M00007)
* Citrate cycle (TCA cycle, Krebs cycle) (M00009)
* Proline biosynthesis, glutamate => proline (M00015)
* Lysine biosynthesis, succinyl-DAP pathway, aspartate => lysine (M00016)
* Threonine biosynthesis, aspartate => homoserine => threonine (M00018)
* Coenzyme A biosynthesis, pantothenate => CoA (M00120)
* Cobalamin biosynthesis, cobyrinate a,c-diamide => cobalamin (M00122)
* Biotin biosynthesis, pimeloyl-ACP/CoA => biotin (M00123)
* Lycopene biosynthesis, geranylgeranyl-PP => lycopene (M00097)
* Acylglycerol degradation (M00098)
* Propanoyl-CoA metabolism, propanoyl-CoA => succinyl-CoA (M00741)
* Assimilatory sulfate reduction, sulfate => H2S (M00176)
* Cytochrome bc1 complex respiratory unit (M00151)
* Cytochrome c oxidase, prokaryotes (M00155)
* UDP-Glc biosynthesis, Glc => UDP-Glc (M00549)
* Glycine cleavage system (M00621)
* Galactose degradation, Leloir pathway, galactose => alpha-D-glucose-1P (M00632)
* UDP-Gal biosynthesis, Gal => UDP-Gal (M00554)
* Catechol ortho-cleavage, catechol => 3-oxoadipate (M00568)
* Isoleucine biosynthesis, threonine => 2-oxobutanoate => isoleucine (M00570)
* F-type ATPase, prokaryotes and chloroplasts (M00157)
* Phosphate acetyltransferase-acetate kinase pathway, acetyl-CoA => acetate (M00579)
* Leucine biosynthesis, 2-oxoisovalerate => 2-oxoisocaproate (M00432)
* Fatty acid biosynthesis, initiation (M00082)
* Fatty acid biosynthesis, elongation (M00083)
* CAM (Crassulacean acid metabolism), dark (M00168)
* Pyruvate oxidation, pyruvate => acetyl-CoA (M00307)
* beta-Oxidation (M00087)
* Phosphatidylethanolamine (PE) biosynthesis, PA => PS => PE (M00093)
* Arginine biosynthesis, ornithine => arginine (M00844)
* Siroheme biosynthesis, glutamyl-tRNA => siroheme (M00846)
* dTDP-L-Rha biosynthesis, Glc-1P => dTDP-L-Rha (M00793)
* Glycogen biosynthesis, glucose-1P => glycogen/starch (M00854)
* Lipoic acid biosynthesis, plants and bacteria, octanoyl-ACP => dihydrolipoyl-E2/H (M00881)
* Pyrimidine deoxyribonucleotide biosynthesis, UDP => dTTP (M00938)
* Proline degradation, proline => glutamate (M00970)
* Heme biosynthesis, bacteria, glutamyl-tRNA => coproporphyrin III => heme (M00926)
* UDP-GlcNAc biosynthesis, prokaryotes, Fru-6P => UDP-GlcNAc (M00909)
* Pyridoxal phosphate biosynthesis, R5P + glyceraldehyde-3P + glutamine => pyridoxal-P (M00916)
* Thiamine salvage pathway, HMP/HET => TMP (M00899)
* UDP-MurNAc biosynthesis, Fru-6P => UDP-MurNAc (M00995)
* GDP-L-Fuc biosynthesis, GDP-Man => GDP-L-Fuc (M01016)
* Galactofuranan biosynthesis, decaprenyl phosphate + UDP-GlcNAc (+ dTDP-Rha/UDP-Galf) => GL-5 (M00888)
* UDP-Galf biosynthesis, UDP-Glc => UDP-Galf (M01004)
* Meromycolic acid biosynthesis, initiation and elongation FAS II (KasA) (M00885)
* Methylcitrate cycle (M00982)
* GDP-Man biosynthesis, Fru-6P => GDP-Man (M01000)

[Related pathways]
* Glycolysis / Gluconeogenesis; Citrate cycle (TCA cycle); Pentose phosphate pathway; Pentose and glucuronate interconversions; Fructose and mannose metabolism; Galactose metabolism; Ascorbate and aldarate metabolism; Fatty acid biosynthesis; Fatty acid elongation; Fatty acid degradation; Steroid biosynthesis; Ubiquinone and other terpenoid-quinone biosynthesis; Oxidative phosphorylation; Arginine biosynthesis; Purine metabolism; Pyrimidine metabolism; Alanine, aspartate and glutamate metabolism; Glycine, serine and threonine metabolism; Monobactam biosynthesis; Cysteine and methionine metabolism; Valine, leucine and isoleucine degradation; Valine, leucine and isoleucine biosynthesis; Lysine biosynthesis; Lysine degradation; Arginine and proline metabolism; Carbapenem biosynthesis; Histidine metabolism; Tyrosine metabolism; Phenylalanine metabolism; Chlorocyclohexane and chlorobenzene degradation; Benzoate degradation; Fluorobenzoate degradation; Tryptophan metabolism; Phenylalanine, tyrosine and tryptophan biosynthesis; Novobiocin biosynthesis; Phenazine biosynthesis; beta-Alanine metabolism; Taurine and hypotaurine metabolism; Selenocompound metabolism; Cyanoamino acid metabolism; D-Amino acid metabolism; Glutathione metabolism; Starch and sucrose metabolism; Other types of O-glycan biosynthesis; Mannose type O-glycan biosynthesis; Amino sugar and nucleotide sugar metabolism; Streptomycin biosynthesis; Polyketide sugar unit biosynthesis; Acarbose and validamycin biosynthesis; O-Antigen nucleotide sugar biosynthesis; O-Antigen repeat unit biosynthesis; Exopolysaccharide biosynthesis; Peptidoglycan biosynthesis; Teichoic acid biosynthesis; Glycerolipid metabolism; Inositol phosphate metabolism; Glycerophospholipid metabolism; Ether lipid metabolism; alpha-Linolenic acid metabolism; Sphingolipid metabolism; Pyruvate metabolism; Dioxin degradation; Xylene degradation; Toluene degradation; Chloroalkane and chloroalkene degradation; Naphthalene degradation; Aminobenzoate degradation; Glyoxylate and dicarboxylate metabolism; Propanoate metabolism; Styrene degradation; Butanoate metabolism; C5-Branched dibasic acid metabolism; One carbon pool by folate; Methane metabolism; Carbon fixation by Calvin cycle; Other carbon fixation pathways; Thiamine metabolism; Riboflavin metabolism; Vitamin B6 metabolism; Nicotinate and nicotinamide metabolism; Pantothenate and CoA biosynthesis; Biotin metabolism; Lipoic acid metabolism; Folate biosynthesis; Atrazine degradation; Porphyrin metabolism; Terpenoid backbone biosynthesis; Limonene degradation; Carotenoid biosynthesis; Pinene, camphor and geraniol degradation; Nitrogen metabolism; Sulfur metabolism; Caprolactam degradation; Degradation of flavonoids; Steroid degradation; Biosynthesis of various plant secondary metabolites; Biosynthesis of unsaturated fatty acids; Biosynthesis of siderophore group nonribosomal peptides
